Path2Models BMID000000141806: Polycyclic aromatic hydrocarbon degradation
Organism: Parachlamydia acanthamoebae (strain UV7)
3 reactions and 1 gene.
The model assigns no subsystems; reactions are grouped by the KEGG pathway of their KEGG reaction, so a group may be only a fragment of its pathway. Arrows are two-way because the pipeline did not curate directions.

- 1-phenanthrol + CH3-R ⇌ L-argininium(1+) + 1-methoxyphenanthrene in the intracellular. R05657 (EC 2.1.1.-), encoded by PUV_25500.
- CH3-R + 1-Hydroxy-6-methoxypyrene ⇌ 1,6-Dimethoxypyrene + L-argininium(1+) in the intracellular. R09180 (EC 2.1.1.-), encoded by PUV_25500.
- H(+) + S-adenosyl-L-homocysteine + 1-Methoxypyrene ⇌ S-adenosyl-L-methionine + 1-Hydroxypyrene in the intracellular. R09177 (EC 2.1.1.-), encoded by PUV_25500.